One subsystem of iZ_1308 (pascalaldo/bigg_models_data), a genome-scale metabolic model of an organism or community that the file does not name: 56 reactions and 43 genes.

1. core oligosaccharide lipid A transport via ABC system (periplasm)
   H2O [cytosol] + ATP [cytosol] + core oligosaccharide lipid A [cytosol] -> core oligosaccharide lipid A [periplasm] + H+ [cytosol] + ADP [cytosol] + Phosphate [cytosol]
   Genes: Z1260

2. Lipid A core kinase (periplasm)
   Undecaprenyl diphosphate + core oligosaccharide lipid A -> core oligosaccharide lipid A diphosphate + Undecaprenyl phosphate  (periplasm)
   Genes: Z3433

3. core oligosaccharide lipid A diphosphate transport via ABC system (periplasm to extracellular)
   H2O [cytosol] + ATP [cytosol] + core oligosaccharide lipid A diphosphate [periplasm] -> core oligosaccharide lipid A diphosphate [extracellular space] + H+ [cytosol] + ADP [cytosol] + Phosphate [cytosol]
   Genes: Z4563 and Z4564 and Z4562 and Z5873 and Z5874

4. undecaprenyl phosphate transport (cytoplasm to periplasm)
   Undecaprenyl phosphate [periplasm] -> Undecaprenyl phosphate [cytosol]

5. undecaprenyl phosphate-L-Ara4FN transferase
   Undecaprenyl phosphate + uridine 5''-diphospho-{beta}-4-deoxy-4-formamido-L-arabinose -> UDP + undecaprenyl phosphate-4-amino-4-formyl-L-arabinose  (cytosol)
   Genes: Z3512

6. undecaprenyl phosphate-L-Ara4FN formylase
   H2O + undecaprenyl phosphate-4-amino-4-formyl-L-arabinose -> undecaprenyl phosphate-4-amino-4-deoxy-L-arabinose + Formate  (cytosol)
   Genes: Z3514

7. transport (cytoplasm to periplasm)
   undecaprenyl phosphate-4-amino-4-deoxy-L-arabinose [cytosol] -> undecaprenyl phosphate-4-amino-4-deoxy-L-arabinose [periplasm]
   Genes: Z3516 and Z3517

8. 4-amino-4-deoxy-L-arabinotransferase (LPS lipid A modification, periplasmic face of membrane))
   undecaprenyl phosphate-4-amino-4-deoxy-L-arabinose + core oligosaccharide lipid A -> 4-Amino-4-deoxy-L-arabinose modified core oligosaccharide lipid A + Undecaprenyl phosphate  (periplasm)
   Genes: Z3515

9. arabinose modified core oligosaccharide lipid A transport via ABC system (periplasm to extracellular)
   4-Amino-4-deoxy-L-arabinose modified core oligosaccharide lipid A [periplasm] + H2O [cytosol] + ATP [cytosol] -> 4-Amino-4-deoxy-L-arabinose modified core oligosaccharide lipid A [extracellular space] + H+ [cytosol] + Phosphate [cytosol] + ADP [cytosol]
   Genes: Z4563 and Z4564 and Z4562 and Z5873 and Z5874

10. core oligosaccharide lipid A transport via ABC system (periplasm to extracellular)
   H2O [cytosol] + core oligosaccharide lipid A [periplasm] + ATP [cytosol] -> core oligosaccharide lipid A [extracellular space] + Phosphate [cytosol] + H+ [cytosol] + ADP [cytosol]
   Genes: Z4563 and Z4564 and Z4562 and Z5873 and Z5874

11. core oligosaccharide lipid A:hexadecanoate transferase (n-C16:0) (extracellular membrane)
   Hexadecanoate (n-C16:0) + core oligosaccharide lipid A + H+ -> hepta-acylated core oligosaccharide lipid A (E. coli) + H2O  (extracellular space)
   Genes: Z0767

12. enterobacterial common antigen (x4) core oligosaccharide lipid A transport via ABC system (periplasm to extracellular)
   (enterobacterial common antigen)x4 core oligosaccharide lipid A [periplasm] + H2O [cytosol] + ATP [cytosol] -> H+ [cytosol] + (enterobacterial common antigen)x4 core oligosaccharide lipid A [extracellular space] + Phosphate [cytosol] + ADP [cytosol]
   Genes: Z4563 and Z4564 and Z4562 and Z5873 and Z5874

13. enterobacterial common antigen transferase (flippase, cytoplasm to periplasm)
   Undecaprenyl-diphospho N-acetylglucosamine-N-acetylmannosaminuronate-N-acetamido-4,6-dideoxy-D-galactose [cytosol] -> Undecaprenyl-diphospho N-acetylglucosamine-N-acetylmannosaminuronate-N-acetamido-4,6-dideoxy-D-galactose [periplasm]
   Genes: Z5303

14. enterobacterial common antigen polymerase (periplasm)
   2 Undecaprenyl-diphospho N-acetylglucosamine-N-acetylmannosaminuronate-N-acetamido-4,6-dideoxy-D-galactose -> (enterobacterial common antigen)x2 undecaprenyl-diphosphate + Undecaprenyl diphosphate + H+  (periplasm)
   Genes: Z5305 and Z5296

15. enterobacterial common antigen polymerase (periplasm)
   Undecaprenyl-diphospho N-acetylglucosamine-N-acetylmannosaminuronate-N-acetamido-4,6-dideoxy-D-galactose + (enterobacterial common antigen)x2 undecaprenyl-diphosphate -> Undecaprenyl diphosphate + H+ + (enterobacterial common antigen)x3 undecaprenyl-diphosphate  (periplasm)
   Genes: Z5305 and Z5296

16. enterobacterial common antigen polymerase (periplasm)
   Undecaprenyl-diphospho N-acetylglucosamine-N-acetylmannosaminuronate-N-acetamido-4,6-dideoxy-D-galactose + (enterobacterial common antigen)x3 undecaprenyl-diphosphate -> Undecaprenyl diphosphate + H+ + (enterobacterial common antigen)x4 undecaprenyl-diphosphate  (periplasm)
   Genes: Z5305 and Z5296

17. glucosyltransferase I (LPS core synthesis)
   inner core oligosaccharide lipid A (E coli) + UDPglucose -> UDP + glucosyl-inner core oligosaccharide lipid A + H+  (cytosol)
   Genes: Z5055

18. KDO(2)-lipid IV A transport via ABC system (periplasm to extracellular)
   KDO(2)-lipid IV(A) [periplasm] + H2O [cytosol] + ATP [cytosol] -> KDO(2)-lipid IV(A) [extracellular space] + H+ [cytosol] + Phosphate [cytosol] + ADP [cytosol]
   Genes: Z4563 and Z4564 and Z4562 and Z5873 and Z5874

19. 3-deoxy -D-manno-octulosonic -acid 8-phosphate synthase, EC 2.5.1.55
   D-Arabinose 5-phosphate + H2O + Phosphoenolpyruvate -> 3-Deoxy-D-manno-octulosonate 8-phosphate + Phosphate  (cytosol)
   Genes: Z1986

20. 3-deoxy-manno-octulosonate-8-phosphatase, EC 3.1.3.45
   H2O + 3-Deoxy-D-manno-octulosonate 8-phosphate -> 3-Deoxy-D-manno-2-octulosonate + Phosphate  (cytosol)
   Genes: Z4561

21. 3-deoxy-manno-octulosonate cytidylyltransferase, EC 2.7.7.38
   3-Deoxy-D-manno-2-octulosonate + CTP -> CMP-3-deoxy-D-manno-octulosonate + Diphosphate  (cytosol)
   Genes: Z1264

22. 3-deoxy-D-manno-octulosonic acid transferase, EC 2.4.99.12
   2,3,2'3'-Tetrakis(beta-hydroxymyristoyl)-D-glucosaminyl-1,6-beta-D-glucosamine 1,4'-bisphosphate + CMP-3-deoxy-D-manno-octulosonate -> CMP + KDO-lipid IV(A) + H+  (cytosol)
   Genes: Z5057

23. 3-deoxy-D-manno-octulosonic acid transferase, EC 2.4.99.13
   CMP-3-deoxy-D-manno-octulosonate + KDO-lipid IV(A) -> CMP + H+ + KDO(2)-lipid IV(A)  (cytosol)
   Genes: Z5057

24. Endotoxin Synthesis (lauroyl transferase), EC 2.3.1.241
   KDO(2)-lipid IV(A) + Dodecanoyl-ACP (n-C12:0ACP) -> KDO(2)-lipid IV(A) with laurate + acyl carrier protein  (cytosol)
   Genes: Z1690

25. UDP-N-acetylglucosamine acyltransferase, EC 2.3.1.129
   (R)-3-Hydroxytetradecanoyl-[acyl-carrier protein] + UDP-N-acetyl-D-glucosamine <-> UDP-3-O-(3-hydroxytetradecanoyl)-N-acetylglucosamine + acyl carrier protein  (cytosol)
   Genes: Z1733 and Z0193

26. UDP-3-O-acetylglucosamine deacetylase, EC 3.5.1.108
   H2O + UDP-3-O-(3-hydroxytetradecanoyl)-N-acetylglucosamine -> UDP-3-O-(3-hydroxytetradecanoyl)-D-glucosamine + Acetate  (cytosol)
   Genes: Z0106

27. UDP-3-O-(3-hydroxymyristoyl)glucosamine acyltransferase, EC 2.3.1.191
   (R)-3-Hydroxytetradecanoyl-[acyl-carrier protein] + UDP-3-O-(3-hydroxytetradecanoyl)-D-glucosamine -> UDP-2,3-bis(3-hydroxytetradecanoyl)glucosamine + H+ + acyl carrier protein  (cytosol)
   Genes: Z0191

28. Lipid A disaccaride synthase, EC 2.4.1.182
   UDP-2,3-bis(3-hydroxytetradecanoyl)glucosamine + 2,3-Bis(3-hydroxytetradecanoyl)-beta-D-glucosaminyl 1-phosphate -> Lipid A Disaccharide + H+ + UDP  (cytosol)
   Genes: Z0194

29. Tetraacyldisaccharide 4'kinase, EC 2.7.1.130
   Lipid A Disaccharide + ATP -> 2,3,2'3'-Tetrakis(beta-hydroxymyristoyl)-D-glucosaminyl-1,6-beta-D-glucosamine 1,4'-bisphosphate + H+ + ADP  (cytosol)
   Genes: Z1261

30. UDP-sugar hydrolase, EC 3.6.1.54
   H2O + UDP-2,3-bis(3-hydroxytetradecanoyl)glucosamine -> UMP + 2 H+ + 2,3-Bis(3-hydroxytetradecanoyl)-beta-D-glucosaminyl 1-phosphate  (cytosol)
   Genes: Z0679

31. Endotoxin Synthesis (myristoyl transferase), EC 2.3.1.243
   KDO(2)-lipid IV(A) with laurate + Myristoyl-ACP (n-C14:0ACP) -> acyl carrier protein + KDO(2)-lipid (A)  (cytosol)
   Genes: Z2907

32. heptosyltransferase I (LPS core synthesis), EC 2.4
   KDO(2)-lipid (A) + ADP-L-glycero-D-manno-heptose -> heptosyl-kdo2-lipidA + H+ + ADP  (cytosol)
   Genes: Z5048

33. heptosyltransferase II (LPS core synthesis), EC 2
   heptosyl-kdo2-lipidA + ADP-L-glycero-D-manno-heptose -> heptosyl-heptosyl-kdo2-lipidA + H+ + ADP  (cytosol)
   Genes: Z5047

34. LPS heptose kinase I (LPS core synthesis)
   heptosyl-heptosyl-kdo2-lipidA + ATP -> phospho-heptosyl-heptosyl-kdo2-lipidA + H+ + ADP  (cytosol)
   Genes: Z5054

35. heptosyltransferase III (LPS core synthesis)
   phospho-heptosyl-heptosyl-kdo2-lipidA + ADP-L-glycero-D-manno-heptose -> heptosyl-phospho-heptosyl-heptosyl-kdo2-lipidA + H+ + ADP  (cytosol)
   Genes: Z5056

36. lipid A transport via ABC system (periplasm)
   ATP [cytosol] + H2O [cytosol] + KDO(2)-lipid (A) [cytosol] -> H+ [cytosol] + KDO(2)-lipid (A) [periplasm] + Phosphate [cytosol] + ADP [cytosol]
   Genes: Z1260

37. lipid A transport via ABC system (periplasm to extracellular)
   H2O [cytosol] + ATP [cytosol] + KDO(2)-lipid (A) [periplasm] -> Phosphate [cytosol] + H+ [cytosol] + KDO(2)-lipid (A) [extracellular space] + ADP [cytosol]
   Genes: Z4563 and Z4564 and Z4562 and Z5873 and Z5874

38. Lipid A:hexadecanoate transferase (n-C16:0) (extracellular membrane)
   Hexadecanoate (n-C16:0) + H+ + KDO(2)-lipid (A) -> H2O + hepta-acylated KDO(2)-lipid (A)  (extracellular space)
   Genes: Z0767

39. phosphoethanolamine transferase (c-C16:1)
   phosphatidylethanolamine (dihexadec-9enoyl, n-C16:1) + KDO(2)-lipid (A) -> 1,2-Diacyl-sn-glycerol (dihexadec-9-enoyl, n-C16:1) + phosphoethanolamine KDO(2)-lipid (A)  (periplasm)
   Genes: Z4964

40. phosphoethanolamine lipid A transport via ABC system (periplasm to extracellular)
   H2O [cytosol] + phosphoethanolamine KDO(2)-lipid (A) [periplasm] + ATP [cytosol] -> ADP [cytosol] + phosphoethanolamine KDO(2)-lipid (A) [extracellular space] + H+ [cytosol] + Phosphate [cytosol]
   Genes: Z4563 and Z4564 and Z4562 and Z5873 and Z5874

41. phosphoethanolamine transferase (c-C16:1)
   KDO(2)-lipid (A) + phosphatidylethanolamine (dioctadec-11-enoyl, n-C18:1) -> phosphoethanolamine KDO(2)-lipid (A) + 1,2-Diacyl-sn-glycerol (dioctadec-11-enoyl, n-C18:1)  (periplasm)
   Genes: Z4964

42. Endotoxin Synthesis (palmitoleoyl ACP)
   KDO(2)-lipid IV(A) + cis-hexadec-9-enoyl-[acyl-carrier protein] (n-C16:1) -> KDO(2)-lipid IV(A) with palmitoleoyl + acyl carrier protein  (cytosol)
   Genes: Z3643

43. Endotoxin Synthesis (myristoyl transferase)
   KDO(2)-lipid IV(A) with palmitoleoyl + Myristoyl-ACP (n-C14:0ACP) -> acyl carrier protein + cold adapted KDO(2)-lipid (A)  (cytosol)
   Genes: Z2907

44. lipid (cold) A transport via ABC system (periplasm)
   H2O [cytosol] + cold adapted KDO(2)-lipid (A) [cytosol] + ATP [cytosol] -> Phosphate [cytosol] + cold adapted KDO(2)-lipid (A) [periplasm] + H+ [cytosol] + ADP [cytosol]
   Genes: Z1260

45. cold lipid A transport via ABC system (periplasm to extracellular)
   ATP [cytosol] + H2O [cytosol] + cold adapted KDO(2)-lipid (A) [periplasm] -> H+ [cytosol] + cold adapted KDO(2)-lipid (A) [extracellular space] + Phosphate [cytosol] + ADP [cytosol]
   Genes: Z4563 and Z4564 and Z4562 and Z5873 and Z5874

46. O16 antigen (x4) core oligosaccharide lipid A transport via ABC system (periplasm to extracellular)
   ATP [cytosol] + H2O [cytosol] + (O16 antigen)x4 core oligosaccharide lipid A [periplasm] -> Phosphate [cytosol] + H+ [cytosol] + (O16 antigen)x4 core oligosaccharide lipid A [extracellular space] + ADP [cytosol]
   Genes: Z4563 and Z4564 and Z4562 and Z5873 and Z5874

47. rhamanosyl-N-acetylglucosamyl-undecaprenyl diphosphate O-acetyltransferase (LPS O16 antigen biosynthesis)
   Acetyl-CoA + rhamanosyl-N-acetylglucosamyl-undecaprenyl diphosphate -> CoA + O-acetyl-rhamanosyl-N-acetylglucosamyl-undecaprenyl diphosphate  (cytosol)
   Genes: wbbJ

48. glucosyltransferase II (LPS O16 antigen biosynthesis)
   UDPglucose + galactofuranosyl-glucosyl-O-acetyl-rhamanosyl-N-acetylglucosamyl-undecaprenyl diphosphate -> UDP + H+ + O16 antigen undecaprenyl diphosphate  (cytosol)

49. sedoheptulose 7-phosphate isomerase, EC 5.3.1.28
   Sedoheptulose 7-phosphate -> D-Glycero-D-manno-heptose 7-phosphate  (cytosol)
   Genes: Z0280

50. D-glycero-D-manno-heptose 7-phosphate kinase
   D-Glycero-D-manno-heptose 7-phosphate + ATP -> D-Glycero-D-manno-heptose 1,7-bisphosphate + H+ + ADP  (cytosol)
   Genes: Z4405

51. D-glycero-D-manno-heptose 1,7-bisphosphate phosphatase
   H2O + D-Glycero-D-manno-heptose 1,7-bisphosphate -> D-Glycero-D-manno-heptose 1-phosphate + Phosphate  (cytosol)
   Genes: Z0212

52. D-glycero-D-manno-hepose 1-phosphate adenyltransferase, EC 2.7.7.70
   ATP + H+ + D-Glycero-D-manno-heptose 1-phosphate -> Diphosphate + ADP-D-glycero-D-manno-heptose  (cytosol)
   Genes: Z4405

53. ADP-D-glycero-D-manno-heptose epimerase, EC 5.1.3.20
   ADP-D-glycero-D-manno-heptose -> ADP-L-glycero-D-manno-heptose  (cytosol)
   Genes: Z5046

54. UDP-glucuronate C-4'' decarboxylase, EC 1.1.1.305
   UDP-D-glucuronate + NAD+ -> UDP-4-keto-pyranose + CO2 + NADH  (cytosol)
   Genes: Z3513

55. UDP-4''-ketopentose:UDP-4-amino-4-deoxy-L-arabinose aminotransferase, EC 2.6.1.87
   UDP-4-keto-pyranose + L-Glutamate <-> uridine 5''-diphospho-{beta}-4-deoxy-4-amino-L-arabinose + 2-Oxoglutarate  (cytosol)
   Genes: Z3511

56. UDP-L-Ara4N formyltransferase, EC 2.1.2.13
   uridine 5''-diphospho-{beta}-4-deoxy-4-amino-L-arabinose + 10-Formyltetrahydrofolate -> 5,6,7,8-Tetrahydrofolate + uridine 5''-diphospho-{beta}-4-deoxy-4-formamido-L-arabinose + H+  (cytosol)
   Genes: Z3513

Subsystem: Lipopolysaccharide Biosynthesis / Recycling